One subsystem of AGORA2 Helicobacter pylori NQ1712, a genome-scale metabolic model of Helicobacter pylori NQ1712, version 2.01: 7 reactions and 9 genes.
Reactions are grouped by the subsystem they have in other AGORA2 strains.

reaction | equation | compartment | EC | gene rule | PMID
glutamate racemase | D-Glutamate <=> L-glutamate | cytoplasm | 5.1.1.3 | 981213.3.198.peg | -
ATP:L-glutamate 1-phosphotransferase | ATP + L-glutamate + proton <=> ADP + L-Glutamyl 1-phosphate | cytoplasm | - | HPNQ1712_RS07135 or WP_000880039.1 | -
Glutamine Synthetase | ATP + L-glutamate + Ammonium => ADP + L-glutamine + proton + hydrogenphosphate | cytoplasm | 6.3.1.2 | 981213.3.191_18.peg | -
Glutamate Decarboxylase | L-glutamate + proton => 4-Aminobutanoate + Carbon dioxide | cytoplasm | 4.1.1.15 | HPNQ1712_RS00125 or WP_001158606.1 | -
glutamate dehydrogenase (NADP) | L-glutamate + Water + Nicotinamide adenine dinucleotide phosphate <=> 2-Oxoglutarate + proton + Nicotinamide adenine dinucleotide phosphate - reduced + Ammonium | cytoplasm | 1.4.1.4 | 981213.3.63_8.peg | -
1-pyrroline-5-carboxylate dehydrogenase | 1-Pyrroline-5-carboxylate + 2 Water + Nicotinamide adenine dinucleotide => L-glutamate + proton + Nicotinamide adenine dinucleotide - reduced | cytoplasm | 1.5.1.12 | HPNQ1712_RS01895 or WP_001169321.1 | -
1-pyrroline-5-carboxylate dehydrogenase | L-Glutamate 5-semialdehyde + Water + Nicotinamide adenine dinucleotide => L-glutamate + 2 proton + Nicotinamide adenine dinucleotide - reduced | cytoplasm | 1.5.1.12 | HPNQ1712_RS01895 or WP_001169321.1 | -

Genes: HPNQ1712_RS07135, WP_000880039.1, 981213.3.191_18.peg, HPNQ1712_RS00125, WP_001158606.1, 981213.3.63_8.peg, 981213.3.198.peg, HPNQ1712_RS01895, WP_001169321.1

Subsystem: Glutamate metabolism